# Cardiolipin Biosynthesis CL(i-12:0/i-21:0/i-19:0/a-13:0) (SMP0054206, PW055114)

Organism: Homo sapiens
Category: Disease

## Steps
1. NADH + Dihydroxyacetone phosphate + Hydrogen Ion => NAD + Glycerol 3-phosphate; catalyst: Glycerol-3-phosphate dehydrogenase [NAD(+)], cytoplasmic (GPD1)
2. Isododecanoyl-CoA + Glycerol 3-phosphate => Coenzyme A + LPA(i-12:0/0:0); catalyst: Glycerol-3-phosphate acyltransferase 1, mitochondrial (GPAM)
3. LPA(i-12:0/0:0) + Isoheneicosanoyl-CoA => Coenzyme A + PA(i-12:0/i-21:0); catalyst: 1-acyl-sn-glycerol-3-phosphate acyltransferase epsilon (AGPAT5)
4. Cytidine triphosphate + PA(i-12:0/i-21:0) => CDP-DG(i-12:0/i-21:0) + Pyrophosphate; catalyst: Phosphatidate cytidylyltransferase 2 (CDS2); EC 2.7.7.41
5. CDP-DG(i-12:0/i-21:0) + Glycerol 3-phosphate => Cytidine monophosphate + PGP(i-12:0/i-21:0); catalyst: CDP-diacylglycerol--glycerol-3-phosphate 3-phosphatidyltransferase, mitochondrial (PGS1); EC 2.7.8.5
6. Water + PGP(i-12:0/i-21:0) => Phosphate + PG(i-12:0/i-21:0); catalyst: Phosphatidylglycerophosphatase and protein-tyrosine phosphatase 1 (PTPMT1)
7. CDP-DG(i-19:0/a-13:0) + PG(i-12:0/i-21:0) => Cytidine monophosphate + CL(i-12:0/i-21:0/i-19:0/a-13:0); catalyst: Cardiolipin synthase (CRLS1)

## Linked pathways
Glycolysis via Dihydroxyacetone phosphate

## Proteins
Phosphatidate cytidylyltransferase 2 (CDS2, O95674); Cardiolipin synthase (CRLS1, Q9UJA2); CDP-diacylglycerol--glycerol-3-phosphate 3-phosphatidyltransferase, mitochondrial (PGS1, Q32NB8); Glycerol-3-phosphate acyltransferase 1, mitochondrial (GPAM, Q9HCL2); Glycerol-3-phosphate dehydrogenase [NAD(+)], cytoplasmic (GPD1, P21695); Phosphatidylglycerophosphatase and protein-tyrosine phosphatase 1 (PTPMT1, Q8WUK0); 1-acyl-sn-glycerol-3-phosphate acyltransferase epsilon (AGPAT5, Q9NUQ2)

## Metabolites
CDP-DG(i-12:0/i-21:0); CDP-DG(i-19:0/a-13:0); CL(i-12:0/i-21:0/i-19:0/a-13:0); Coenzyme A; Cytidine monophosphate; Cytidine triphosphate; Dihydroxyacetone phosphate; Glycerol 3-phosphate; Hydrogen Ion; Isododecanoyl-CoA; Isoheneicosanoyl-CoA; LPA(i-12:0/0:0); NAD; NADH; PA(i-12:0/i-21:0); PG(i-12:0/i-21:0); PGP(i-12:0/i-21:0); Phosphate; Pyrophosphate; Water

## Summary
Cardiolipin (CL) is an important component of the inner mitochondrial membrane where it constitutes about 20% of the total lipid composition. It is essential for the optimal function of numerous enzymes that are involved in mitochondrial energy metabolism. (Wikipedia) Cardiolipin biosynthesis occurs mainly in the mitochondria, but there also exists an alternative synthesis route for CDP-diacylglycerol that takes place in the endoplasmic reticulum. This second route may supplement this pathway. All membrane-localized enzymes are coloured dark green in the image. First, dihydroxyacetone phosphate (or glycerone phosphate) from glycolysis is used by the cytosolic enzyme glycerol-3-phosphate dehydrogenase [NAD(+)] to synthesize sn-glycerol 3-phosphate. Second, the mitochondrial outer membrane enzyme glycerol-3-phosphate acyltransferase esterifies an acyl-group to the sn-1 position of sn-glycerol 3-phosphate to form 1-acyl-sn-glycerol 3-phosphate (lysophosphatidic acid or LPA). Third, the enzyme 1-acyl-sn-glycerol-3-phosphate acyltransferase converts LPA into phosphatidic acid (PA or 1,2-diacyl-sn-glycerol 3-phosphate) by esterifying an acyl-group to the sn-2 position of the glycerol backbone. PA is then transferred to the inner mitochondrial membrane to continue cardiolipin synthesis. Fourth, magnesium-dependent phosphatidate cytidylyltransferase catalyzes the conversion of PA into CDP-diacylglycerol. Fifth, CDP-diacylglycerol--glycerol-3-phosphate 3-phosphatidyltransferase synthesizes phosphatidylglycerophosphate (PGP). Sixth, phosphatidylglycerophosphatase and protein-tyrosine phosphatase dephosphorylates PGP to form phosphatidylglycerol (PG). Last, cardiolipin synthase catalyzes the synthesis of cardiolipin by transferring a phosphatidyl group from a second CDP-diacylglycerol to PG. It requires a divalent metal cation cofactor. Newly synthesized cardiolipins undergo remodeling, a process carried out by the enzyme tafazzin. A mutated tafazzin gene disrupts this post-synthetic remodeling and causes Barth syndrome (BTHS), an X-linked human disease (PMID: 16973164). BTHS patients seem to lack acyl specificity and consequently, many potential cardiolipin species can exist (PMID: 16226238).

## References
PMID 16678169, PMID 21173190, PMID 22409430, PMID 18238778, PMID 16460752, PMID 24549054, PMID 7772607, PMID 14702039, PMID 17974005